One subsystem of Path2Models BMID000000142350, a genome-scale metabolic model of Megamonas hypermegale ART12/1: 16 reactions and 9 genes.
The model assigns no subsystems; reactions are grouped by the KEGG pathway of their KEGG reaction, so a group may be only a fragment of its pathway. Arrows are two-way because the pipeline did not curate directions.

1. L-aspartate:oxygen oxidoreductase, EC 1.4.3.16
   H(+) + hydrogen peroxide + Iminoaspartate <-> dioxygen + L-aspartate(1-)  (intracellular)
   Genes: MHY_05060
   KEGG R00481

2. L-aspartate:NADP+ oxidoreductase (deaminating), EC 1.4.1.21
   H(+) + H(+) + Iminoaspartate + NADPH <-> L-aspartate(1-) + NADP(+)  (intracellular)
   Genes: MHY_05060
   KEGG R07407

3. L-aspartate:NAD+ oxidoreductase (deaminating), EC 1.4.1.21
   H(+) + H(+) + NADH(2-) + Iminoaspartate <-> L-aspartate(1-) + NAD(+)  (intracellular)
   Genes: MHY_05060
   KEGG R07410

4. Deamido-NAD+:L-glutamine amido-ligase (AMP-forming), EC 6.3.1.5, 6.3.5.1
   H2O + ATP + deamido-NAD(2-) + L-glutamine zwitterion <-> H(+) + diphosphate(3-) + AMP + NAD(+) + L-glutamate  (intracellular)
   Genes: MHY_16230
   KEGG R00257

5. ATP:nicotinamide-nucleotide adenylyltransferase, EC 2.7.7.1, 2.7.7.18
   H(+) + ATP + beta-nicotinamide D-ribonucleotide <-> diphosphate(3-) + NAD(+)  (intracellular)
   Genes: MHY_23270
   KEGG R00137

6. ATP:NAD+ 2'-phosphotransferase, EC 2.7.1.23
   H(+) + NADP(+) + ADP <-> ATP + NAD(+)  (intracellular)
   Genes: MHY_09700
   KEGG R00104

7. deamido-NAD+:ammonia ligase (AMP-forming), EC 6.3.1.5, 6.3.5.1
   H(+) + diphosphate(3-) + AMP + NAD(+) <-> NH4(+) + ATP + deamido-NAD(2-)  (intracellular)
   Genes: MHY_16230
   KEGG R00189

8. ATP:nicotinamide-nucleotide adenylyltransferase, EC 2.7.7.1, 2.7.7.18
   H(+) + nicotinate beta-D-ribonucleotide + ATP <-> diphosphate(3-) + deamido-NAD(2-)  (intracellular)
   Genes: MHY_23270
   KEGG R03005

9. Nicotinate-nucleotide:pyrophosphate phosphoribosyltransferase (carboxylating), EC 2.4.2.19
   2 H(+) + 5-phosphoribosyl diphosphate + quinolinate(2-) <-> diphosphate(3-) + CO(2) + nicotinate beta-D-ribonucleotide  (intracellular)
   Genes: MHY_05050
   KEGG R03348

10. Nicotinate D-ribonucleotide phosphohydrolase, EC 3.1.3.5
   nicotinate beta-D-ribonucleotide + H2O <-> beta-D-ribosylnicotinate + phosphate  (intracellular)
   Genes: MHY_23110
   KEGG R03346

11. Nicotinate D-ribonucleoside:orthophosphate ribosyltransferase, EC 2.4.2.1
   H(+) + nicotinate + alpha-D-ribose 1-phosphate(2-) <-> beta-D-ribosylnicotinate + phosphate  (intracellular)
   Genes: MHY_28570
   KEGG R02295

12. Nicotinate D-ribonucleotide:diphosphate phosphoribosyltransferase, EC 2.4.2.11
   H(+) + nicotinate + 5-phosphoribosyl diphosphate <-> diphosphate(3-) + nicotinate beta-D-ribonucleotide  (intracellular)
   Genes: MHY_26830
   KEGG R01724

13. NADPH:NAD+ oxidoreductase, EC 1.6.1.1, 1.6.1.2
   NADPH + NAD(+) <-> NADH(2-) + NADP(+)  (intracellular)
   Genes: MHY_09700
   KEGG R00112

14. glycerone phosphate:iminosuccinate alkyltransferase (cyclizing), EC 2.5.1.72
   Iminoaspartate + glycerone phosphate <-> 2 H2O + quinolinate(2-) + phosphate  (intracellular)
   Genes: MHY_05070
   KEGG R04292

15. Nicotinamide ribonucleotide phosphohydrolase, EC 3.1.3.5
   H2O + beta-nicotinamide D-ribonucleotide <-> beta-nicotinamide D-riboside + phosphate  (intracellular)
   Genes: MHY_23110
   KEGG R02323

16. N-Ribosylnicotinamide:orthophosphate ribosyltransferase, EC 2.4.2.1
   H(+) + nicotinamide + alpha-D-ribose 1-phosphate(2-) <-> beta-nicotinamide D-riboside + phosphate  (intracellular)
   Genes: MHY_28570
   KEGG R02294

Subsystem: Nicotinate and nicotinamide metabolism